iGC535_Toluene (abzuniga22/gem3): Alternate Carbon Metabolism
Organism: Nitrosomonas europaea
13 reactions and 14 genes.

1. UDPglucose 4-epimerase, EC 5.1.3.2
   UDPglucose ⇌ UDPgalactose  (cytosol)
   Genes: (ALW85_RS02645) and (ALW85_RS03550)

2. 3-oxoadipyl-CoA thiolase, EC 2.3.1.16, 2.3.1.174
   CoA + 3-Oxoadipyl-CoA → Acetyl-CoA + Succinyl-CoA  (cytosol)
   Genes: (ALW85_RS07980) or (ALW85_RS11820)
   Note: Reaction included by getModelFromHomology

3. Acetate-CoA ligase (ADP-forming), EC 6.2.1.13
   ATP + CoA + Propionate (n-C3:0) → ADP + Phosphate + Propanoyl-CoA  (cytosol)
   Genes: ALW85_RS12210
   Note: Reaction included by getModelFromHomology

4. Aldehyde dehydrogenase (acetaldehyde, NADP), EC 1.2.1.-, 1.2.1.4, 1.2.1.5
   Acetaldehyde + H2O + NADP+ → Acetate + 2 H+ + NADPH  (cytosol)
   Genes: ALW85_RS10410
   Note: Reaction included by getModelFromHomology

5. Glycerol-2-phosphate phosphatase, EC 3.1.3.19
   H2O + Glycerol 2-phosphate → Glycerol + Phosphate  (cytosol)
   Genes: ALW85_RS10165
   Note: Reaction included by getModelFromHomology

6. Glycerol kinase, EC 2.7.1.30
   ATP + Glycerol → ADP + Glycerol 3-phosphate + H+  (cytosol)
   Genes: ALW85_RS01085
   Note: Reaction included by getModelFromHomology

7. Alcohol dehydrogenase (glycerol), EC 1.1.1.21, 1.1.1.72
   H+ + NADH + D-Glyceraldehyde ⇌ Glycerol + NAD+  (cytosol)
   Genes: ALW85_RS04745
   Note: Reaction included by getModelFromHomology

8. Glycolate oxidase
   Menaquinone 8 + Glycolate → Menaquinol 8 + Glyoxylate  (cytosol)
   Genes: ALW85_RS03525 and ALW85_RS03520 and ALW85_RS03530
   Note: Reaction included by getModelFromHomology

9. Glycolate oxidase
   Glycolate + 2-Demethylmenaquinone 8 → 2-Demethylmenaquinol 8 + Glyoxylate  (cytosol)
   Genes: ALW85_RS03525 and ALW85_RS03530 and ALW85_RS03520
   Note: Reaction included by getModelFromHomology

10. Lacaldehyde reductase (S-propane-1,2-diol forming)
   H+ + L-Lactaldehyde + NADPH → (S)-Propane-1,2-diol + NADP+  (cytosol)
   Genes: ALW85_RS04295
   Note: Reaction included by getModelFromHomology

11. 3-oxo-5,6-dehydrosuberyl-CoA thiolase, EC 2.3.1.223
   CoA + 3-oxo-5,6-dehydrosuberyl-CoA → Acetyl-CoA + 2,3-dehydroadipyl-CoA  (cytosol)
   Genes: ALW85_RS11820
   Note: Reaction included by getModelFromHomology

12. Propane-1,2-diol:NADP+ 1-oxidoreductase, EC 1.1.1
   H+ + NADPH + D-Lactaldehyde → NADP+ + (R)-Propane-1,2-diol  (cytosol)
   Genes: ALW85_RS04295
   Note: Reaction included by getModelFromHomology

13. Mannose-6-phosphate isomerase, EC 5.3.1.8
   D-Mannose 6-phosphate ⇌ D-Fructose 6-phosphate  (cytosol)
   Genes: ALW85_RS11755
   Note: Reaction included by getModelFromHomology

Genes: ALW85_RS02645, ALW85_RS03550, ALW85_RS07980, ALW85_RS11820, ALW85_RS12210, ALW85_RS10410, ALW85_RS10165, ALW85_RS03525, ALW85_RS03520, ALW85_RS03530, ALW85_RS01085, ALW85_RS04295, ALW85_RS04745, ALW85_RS11755